aerobic_state (tracykuper/mimics), a genome-scale metabolic model of Pseudomonas aeruginosa UCBPP-PA14: subsystems with one or two reactions

1. NAD(P) transhydrogenase, EC 1.6.1.1
   NADH + NADP + 2 H+ → NAD + NADPH + 2 H+  (default)
   Genes: PA14_02450 and pntB [PA14_02470]
   Note: *JAB 06/25/14 - correct cofactors
2. NAD kinase, EC 2.7.1.23
   ATP + NAD → NADP + ADP  (default)
   Genes: PA14_24220
Subsystem: Nicotinate and nicotinamide metabolism

1. N-acetyl-g-glutamyl-phosphate reductase, EC 1.2.1.38
   NADP + Phosphate + 2-Acetamido-5-oxopentanoate → NADPH + n-acetylglutamyl-phosphate  (default)
   Genes: argC [PA14_08480]
   Note: *JAB 01/28/14 - reaction bounds appeared to be set opposite formula directionality
Subsystem: Urea cycle and metabolism of amino groups

1. Itaconyl-CoA synthetase, EC 6.2.1.4
   Phosphate + GDP + Itaconyl-CoA → CoA + GTP + Itaconate  (default)
   Genes: sucC [PA14_43950] and sucD [PA14_43940]
   Note: *JAB 02/08/14 - added from MetaCyc/lit for Biolog validation (Itaconate), hard to match genes to 1964 paper but MetaCyc indicates this reaction also enabled by succinyl-CoA synthetase
2. Succinyl-CoA:itaconate-CoA transferase, EC 2.8.3.20, 2.8.3.7
   Succinyl-CoA + Itaconate → Succinate + Itaconyl-CoA  (default)
   Genes: PA14_52870
   Note: *JAB 02/08/14 - added from MetaCyc/lit for Biolog validation (Itaconate), low gene hit from soil bacterium Novosphingobium aromaticivorans succinyl-CoA:(R)-citramalate CoA-transferase Saro_0741 (6e-41 - there were better matches but this was near a potential transporter and annotated itaconyl-CoA hydratase)
Subsystem: Carbon Metabolism

1. Acetyl-CoA synthetase, EC 6.2.1.1
   PPi + AMP + Acetyl-CoA → ATP + CoA + Acetate + H+  (default)
   Genes: PA14_31500 or acsB [PA14_62630] or acsA [PA14_52800]
2. Pyruvate kinase, EC 2.7.1.40
   Phosphate + AMP + Phosphoenolpyruvate + H+ → H2O + ATP + Pyruvate  (default)
   Genes: pykA [PA14_56240] or pykF [PA14_45050]
   Note: *JAB 04/03/14 - made reversible to complete Entner-Doudoroff pathway, leaving rxn00147 forward only (synthase); * JCT 02/17/14 maybe this reaction is irreversible and rxn00147 is then responsible for the backward reaction?
Subsystem: Pyruvate metabolism

1. UDPglucose 4-epimerase, EC 5.1.3.2
   UDP-glucose → UDP-galactose  (default)
   Genes: wbpM [PA14_23470] or orfM [PA14_23450] or PA14_11260
   Note: *JAB 12/07/14 - not sure about this annotation, may have too many genes in PAO1, but leaving them with their PA14 best hits for now (fewer hits in PA14, PA14_11260 is best match hit to galE), need to remove wbp genes possibly from PAO1 model
Subsystem: Galactose metabolism

1. ornithine decarboxylase, EC 4.1.1.17
   Ornithine + H+ → CO2 + Putrescine  (default)
   Genes: speC [PA14_58630] or adi [PA14_41020]
Subsystem: Glutathione metabolism

1. alanine transaminase
   Pyridoxal phosphate + L-Alanine ⇌ Pyruvate + Pyridoxamine phosphate  (default)
   Genes: glyA1 [PA14_71460] or glyA2 [PA14_33010] or glyA [PA14_60890]
Subsystem: Phenazine biosynthesis

1. Adenosylhomocysteinase, EC 3.3.1.1
   H2O + S-Adenosyl-homocysteine → Homocysteine + Adenosine  (default)
   Genes: sahH [PA14_05620]
2. Methionine adenosyltransferase, EC 2.5.1.6
   H2O + ATP + L-Methionine → Phosphate + PPi + S-Adenosyl-L-methionine + H+  (default)
   Genes: metK [PA14_07090]
Subsystem: Methionine metabolism

1. Methionine synthase, EC 2.1.1.13, 2.1.1.14
   Homocysteine + 5-Methyltetrahydrofolate → L-Methionine + Tetrahydrofolate  (default)
   Genes: metH [PA14_40670]
   Note: *JAB 07/16/14 - corrected subsystem assignment
Subsystem: Cysteine and methionine metabolism

1. acetoacetyl-CoAsynthetase, EC 6.2.1.16
   ATP + CoA + H+ + Acetoacetate → PPi + AMP + Acetoacetyl-CoA  (default)
   Genes: acsA [PA14_38690]
2. OCOAT1, EC 2.8.3.5
   Succinate + Acetoacetyl-CoA → Succinyl-CoA + Acetoacetate  (default)
   Genes: scoA [PA14_38660]
Subsystem: Butanoate metabolism

1. Glucose-1-phosphate adenylyltransferase, EC 2.7.7.27
   ATP + Glucose-1-phosphate → PPi + ADPglucose  (default)
   Note: *PY 06/11/2014 Added H+ to reactants to fix mass imbalance.
2. glycogen synthase (ADPGlc)
   ADPglucose → ADP + H+ + Glycogen  (default)
   Genes: glgA [PA14_36570]
   Note: *ASB 03/26/14 - tentative subsystem assignment; JAB 02/18/14 - predicted essential but not essential IV, because glycogen is not absolutely essential, just important to cell function (why it's been included in biomass). Mutants for this gene exist.
Subsystem: Starch and sucrose metabolism

1. Glucose-1-phosphate thymidylyltransferase, EC 2.7.7.24, 2.7.7.33
   Glucose-1-phosphate + TTP → PPi + dTDPglucose  (default)
   Genes: rmlA [PA14_68200]
Subsystem: Metabolism of terpenoids and polyketides

1. Glutaryl-CoA synthetase, EC 6.2.1.6
   ATP + CoA + Glutarate ⇌ ADP + Phosphate + Glutaryl-CoA  (default)
Subsystem: Lysine degradation

1. P. aeruginosa PA14 biomass
   0.0001 Ubiquinol-9 + 59.81 H2O + 59.81 ATP + 0.0001 Heme + 0.56945 Putrescine + 0.0001 5-10-Methylenetetrahydrofolate + 2.5e-05 Glycogen + 0.053367 Peptidoglycan polymer (n subunits) + Protein + DNA + RNA + Lipid + 0.001 Pseudomonas aeruginosa LPS core + KDO2-lipidA → 59.81 ADP + 59.81 Phosphate + 0.69653 PPi + 59.81 H+ + Biomass  (default)
   Note: *JAB 01/06/15 - updated biomass to be PA14 specific
Subsystem: Biomass

1. L-Valine:pyruvate aminotransferase, EC 2.6.1.66
   Pyruvate + L-Valine ⇌ L-Alanine + 3-Methyl-2-oxobutanoate  (default)
   Genes: yfbQ [PA14_27500]
Subsystem: Valine, Leucine and Isoleucine Metabolism